One subsystem of Lactobacillus casei strain N87 (Tjmoutinho/Lactobacillus), a genome-scale metabolic model of Lacticaseibacillus casei: 4 reactions and 3 genes.
The model file names no subsystems; reactions are grouped by the subsystem or pathway that their identifiers have in BiGG, VMH, KEGG or MetaCyc, so a group may be only a fragment of its pathway.

reaction | equation | compartment | EC | gene rule | PMID
rxn03366 | H2O + NADP + 5-(2'-Formylethyl)-4,6-dihydroxypicolinate <=> NADPH + 2 H+ + 5-(2'-Carboxyethyl)-4,6-dihydroxypicolinate | cytosol | 1.2.1.- | 1582__SBML_DOT.SBML_DOT__peg_._360 | -
rxn03365 | H2O + NAD + 5-(2'-Formylethyl)-4,6-dihydroxypicolinate <=> NADH + 2 H+ + 5-(2'-Carboxyethyl)-4,6-dihydroxypicolinate | cytosol | 1.2.1.- | 1582__SBML_DOT.SBML_DOT__peg_._360 | -
2-oxoadipate dehydrogenase complex | NAD + CoA + H+ + 2-Oxoadipate <=> NADH + CO2 + Glutaryl-CoA | cytosol | 1.2.4.2, 1.8.1.4, 2.3.1.61 | 1582__SBML_DOT.SBML_DOT__peg_._1542 | -
Indole-3-acetamide amidohydrolase | H2O + Indole-3-acetamide => NH3 + Indoleacetate | cytosol | 3.5.1.4 | 1582__SBML_DOT.SBML_DOT__peg_._488 | -

Subsystem: Tryptophan metabolism